Reactions with no subsystem in an organism or community that the file does not name (part 7 of 13)
Subsystem of pairedModel_5D01_Kbase.sbml_AS40_Kbase (ashi198/FBA_analysis), a genome-scale metabolic model of an organism or community that the file does not name. It holds 2003 reactions.

- ATP + 1 2 Diacyl sn glycerol ditetradec 7 enoyl -> ADP + 1 2 ditetradec 7 enoyl sn glycerol 3 phosphate in the cytosol_0. diacylglycerol kinase n C14 1, no gene assigned. PROTEIN_ASSOCIATION:5D01.fsa_assembly.RAST.CDS.1134
- H2O + XTP -> PPi + 2 H plus + XMP in the cytosol_0. XTP pyrophosphohydrolase, no gene assigned. PROTEIN_ASSOCIATION:5D01.fsa_assembly.RAST.CDS.1834
- ATP + 1 2 Dianteisoheptadecanoyl sn glycerol <-> ADP + 1 2 dianteisoheptadecanoyl sn glycerol 3 phosphate in the cytosol_0. anteisoheptadecanoyl Diacylglycerol kinase, no gene assigned. PROTEIN_ASSOCIATION:5D01.fsa_assembly.RAST.CDS.1134
- H2O + 3 Hydroxy L kynurenine -> H plus + L Alanine + 3 Hydroxyanthranilate in the cytosol_0. 3 Hydroxy L kynurenine hydrolase, no gene assigned. PROTEIN_ASSOCIATION:5D01.fsa_assembly.RAST.CDS.2594
- H2O + O2 + Pyridoxamine phosphate -> NH3 + H2O2 + Pyridoxal phosphate in the cytosol_0. Pyridoxamine 5 phosphate oxygen oxidoreductase deaminating, no gene assigned. PROTEIN_ASSOCIATION:5D01.fsa_assembly.RAST.CDS.2168
- 5 methyl 3 hydroxy hexanoyl ACP <-> H2O + 5 methyl trans hex 2 enoyl ACP in the cytosol_0. 5 methyl 3 hydroxy hexanoyl ACP hydro lyase, no gene assigned. PROTEIN_ASSOCIATION:(5D01.fsa_assembly.RAST.CDS.2813 or 5D01.fsa_assembly.RAST.CDS.3629)
- ATP + Shikimate -> H plus + ADP + 3 phosphoshikimate in the cytosol_0. ATP shikimate 3 phosphotransferase, no gene assigned. PROTEIN_ASSOCIATION:5D01.fsa_assembly.RAST.CDS.3607
- H2O + Guanosine 3 5 bisdiphosphate -> PPi + GDP in the cytosol_0. guanosine 3 5 bisdiphosphate 3 diphosphohydrolase, no gene assigned. PROTEIN_ASSOCIATION:5D01.fsa_assembly.RAST.CDS.1563
- 7 methyl 3 hydroxy octanoyl ACP <-> H2O + 7 methyl trans oct 2 enoyl ACP in the cytosol_0. 7 methyl 3 hydroxy octanoyl ACP hydro lyase, no gene assigned. PROTEIN_ASSOCIATION:(5D01.fsa_assembly.RAST.CDS.2813 or 5D01.fsa_assembly.RAST.CDS.3629)
- H2O + Inositol 1 phosphate -> Phosphate + L Inositol in the cytosol_0. 1D myo Inositol 1 phosphate phosphohydrolase, no gene assigned. PROTEIN_ASSOCIATION:5D01.fsa_assembly.RAST.CDS.1171
- ATP + D fructose 1 phosphate -> H plus + ADP + D fructose 1 6 bisphosphate in the cytosol_0. ATP D fructose 1 phosphate 6 phosphotransferase, no gene assigned. PROTEIN_ASSOCIATION:5D01.fsa_assembly.RAST.CDS.4057
- H2O + D fructose 1 6 bisphosphate -> Phosphate + D fructose 6 phosphate in the cytosol_0. D Fructose 1 6 bisphosphate 1 phosphohydrolase, no gene assigned. PROTEIN_ASSOCIATION:5D01.fsa_assembly.RAST.CDS.4256
- H2O + L histidinol phosphate -> Phosphate + L Histidinol in the cytosol_0. L Histidinol phosphate phosphohydrolase, no gene assigned. PROTEIN_ASSOCIATION:5D01.fsa_assembly.RAST.CDS.2755
- ATP + H2O + Selenomethionine -> PPi + H plus + Phosphate + Se Adenosylselenomethionine in the cytosol_0. ATP L selenomethione S adenosyltransferase, no gene assigned. PROTEIN_ASSOCIATION:5D01.fsa_assembly.RAST.CDS.2825
- R 3 Hydroxybutanoyl acyl carrier protein <-> H2O + But 2 enoyl acyl carrier protein in the cytosol_0. 3R 3 Hydroxybutanoyl acyl carrier protein hydro lyase, no gene assigned. PROTEIN_ASSOCIATION:(5D01.fsa_assembly.RAST.CDS.3629 or 5D01.fsa_assembly.RAST.CDS.2813)
- R 3 Hydroxyacyl acyl carrier protein <-> H2O + But 2 enoyl acyl carrier protein in the cytosol_0. 3 hydroxyacyl acyl carrier protein dehydratase n C4 0, no gene assigned. PROTEIN_ASSOCIATION:5D01.fsa_assembly.RAST.CDS.2813
- H2O + gly pro L -> Glycine + L Proline in the cytosol_0. methionyl aminopeptidase, no gene assigned. PROTEIN_ASSOCIATION:(5D01.fsa_assembly.RAST.CDS.696 or 5D01.fsa_assembly.RAST.CDS.2097 or 5D01.fsa_assembly.RAST.CDS.4152 or 5D01.fsa_assembly.RAST.CDS.371 or 5D01.fsa_assembly.RAST.CDS.732)
- ATP + CoA + fa4 -> PPi + AMP + fa4coa in the cytosol_0. FACOAL150anteiso, no gene assigned. PROTEIN_ASSOCIATION:(5D01.fsa_assembly.RAST.CDS.280 or 5D01.fsa_assembly.RAST.CDS.1160 or 5D01.fsa_assembly.RAST.CDS.3214 or 5D01.fsa_assembly.RAST.CDS.2069 or 5D01.fsa_assembly.RAST.CDS.1483 or 5D01.fsa_assembly.RAST.CDS.2890 or 5D01.fsa_assembly.RAST.CDS.3351 or 5D01.fsa_assembly.RAST.CDS.2011 or 5D01.fsa_assembly.RAST.CDS.2915)
- fa4coa + 1 anteisopentadecanoyl sn glycerol 3 phosphate -> H plus + CoA + 1 2 dianteisopentadecanoyl sn glycerol 3 phosphate in the cytosol_0. anteisopentadecanoyl 1 acylglycerol 3 phosphate O acyltransferase, no gene assigned. PROTEIN_ASSOCIATION:5D01.fsa_assembly.RAST.CDS.1257
- ATP + 1 2 Dianteisopentadecanoyl sn glycerol <-> ADP + 1 2 dianteisopentadecanoyl sn glycerol 3 phosphate in the cytosol_0. anteisopentadecanoyl Diacylglycerol kinase, no gene assigned. PROTEIN_ASSOCIATION:5D01.fsa_assembly.RAST.CDS.1134
- H2O + N Acetyl D glucosamineanhydrousN Acetylmuramyl tetrapeptide <-> N Acetyl D glucosamine + 1 6 anhydrous N Acetylmuramyl tetrapeptide in the cytosol_0. N Acetyl D glucosamineanhydrousN Acetylmuramyl tetrapeptide beta 1 4 N acetylglucosaminidase, no gene assigned. PROTEIN_ASSOCIATION:5D01.fsa_assembly.RAST.CDS.2512
- H2O + 1 6 anhydrous N Acetylmuramyl tetrapeptide <-> 1 6 anhydrous N Acetylmuramate + L alanine D glutamate meso 2 6 diaminoheptanedioate D alanine in the cytosol_0. anhydrous N Acetylmuramyl tetrapeptide amidase, no gene assigned. PROTEIN_ASSOCIATION:(5D01.fsa_assembly.RAST.CDS.2745 or 5D01.fsa_assembly.RAST.CDS.2469)
- H2O + N Acetyl D glucosamineanhydrousN Acetylmuramyl tetrapeptide <-> N Acetyl D glucosamineanhydrousN Acetylmuramic acid + L alanine D glutamate meso 2 6 diaminoheptanedioate D alanine in the cytosol_0. N Acetyl D glucosamineanhydrousN Acetylmuramyl tetrapeptide amidase periplasm, no gene assigned. PROTEIN_ASSOCIATION:(5D01.fsa_assembly.RAST.CDS.2469 or 5D01.fsa_assembly.RAST.CDS.2745)
- H2O + N Acetyl D glucosamineanhydrousN Acetylmuramyl tripeptide <-> L alanine D glutamate meso 2 6 diaminoheptanedioate + N Acetyl D glucosamineanhydrousN Acetylmuramic acid in the cytosol_0. N Acetyl D glucosamineanhydrousN Acetylmuramyl tripeptide amidase periplasm, no gene assigned. PROTEIN_ASSOCIATION:(5D01.fsa_assembly.RAST.CDS.2469 or 5D01.fsa_assembly.RAST.CDS.2745)
- H2O + 1 6 anhydrous N Acetylmuramyl tripeptide <-> 1 6 anhydrous N Acetylmuramate + L alanine D glutamate meso 2 6 diaminoheptanedioate in the cytosol_0. anhydrous N Acetylmuramyl tripeptide amidase, no gene assigned. PROTEIN_ASSOCIATION:(5D01.fsa_assembly.RAST.CDS.2469 or 5D01.fsa_assembly.RAST.CDS.2745)
- ATP + H2O + 1 6 anhydrous N Acetylmuramate -> ADP + MurNAc 6 phosphate in the cytosol_0. 1 6 anhydrous N Acetylmuramate kinase, no gene assigned. PROTEIN_ASSOCIATION:5D01.fsa_assembly.RAST.CDS.3599
- 3 H2O + GTP -> PPi + 3 H plus + Formate + 2 5 Diamino 6 5 phosphoribosylamino 4 pyrimidineone in the cytosol_0. GTP 7 8 8 9 dihydrolase diphosphate forming, no gene assigned. PROTEIN_ASSOCIATION:(5D01.fsa_assembly.RAST.CDS.1691 or 5D01.fsa_assembly.RAST.CDS.1223)
- HMA <-> H2O + 2E Tetradecenoyl acp in the cytosol_0. 3R 3 Hydroxypalmitoyl acyl carrier protein hydro lyase, no gene assigned. PROTEIN_ASSOCIATION:5D01.fsa_assembly.RAST.CDS.2813
- ATP + 1 2 Diisopentadecanoyl sn glycerol <-> ADP + 1 2 diisopentadecanoyl sn glycerol 3 phosphate in the cytosol_0. isopentadecanoyl Diacylglycerol kinase, no gene assigned. PROTEIN_ASSOCIATION:5D01.fsa_assembly.RAST.CDS.1134
- H2O + Glycerophosphocholine -> H plus + Glycerol 3 phosphate + Choline in the cytosol_0. sn Glycero 3 phosphocholine glycerophosphohydrolase, no gene assigned. PROTEIN_ASSOCIATION:(5D01.fsa_assembly.RAST.CDS.3555 or 5D01.fsa_assembly.RAST.CDS.685 or 5D01.fsa_assembly.RAST.CDS.1432)
- HMG CoA <-> H2O + 3 Methylglutaconyl CoA in the cytosol_0. S 3 Hydroxy 3 methylglutaryl CoA hydro lyase trans 3 methylglutaconyl CoA forming, no gene assigned. PROTEIN_ASSOCIATION:5D01.fsa_assembly.RAST.CDS.3507
- ATP + 1 2 Diacyl sn glycerol dihexadecanoyl -> ADP + 1 2 dihexadecanoyl sn glycerol 3 phosphate in the cytosol_0. diacylglycerol kinase n C16 0, no gene assigned. PROTEIN_ASSOCIATION:5D01.fsa_assembly.RAST.CDS.1134
- H2O + O2 + Aminoacetone -> NH3 + H2O2 + 2 Oxopropanal in the cytosol_0. aminoacetone oxygen oxidoreductasedeaminating, no gene assigned. PROTEIN_ASSOCIATION:5D01.fsa_assembly.RAST.CDS.418
- ATP + NH3 + Undecaprenyl diphospho N acetylmuramoyl N acetylglucosamine L alanyl D glutamyl L lysyl D alanyl D alanine -> H plus + ADP + Phosphate + Undecaprenyl diphospho N acetylmuramoyl N acetylglucosamine L alanyl D glutaminyl L lysyl D alanyl D alanine in the cytosol_0. Undecaprenyl diphospho N acetylmuramoyl N acetylglucosamine, no gene assigned. PROTEIN_ASSOCIATION:5D01.fsa_assembly.RAST.CDS.2290
- Inositol 1 phosphate <-> D glucose 6 phosphate in the cytosol_0. myo Inositol 1 phosphate synthase, no gene assigned. PROTEIN_ASSOCIATION:5D01.fsa_assembly.RAST.CDS.2040
- NADP + D glucose 6 phosphate -> H plus + NADPH + 6 phospho D glucono 1 5 lactone in the cytosol_0. D glucose 6 phosphate NADP plus 1 oxidoreductase, no gene assigned. PROTEIN_ASSOCIATION:(5D01.fsa_assembly.RAST.CDS.3802 or 5D01.fsa_assembly.RAST.CDS.1412)
- H2O + 6 phospho D glucono 1 5 lactone -> H plus + 6 Phospho D gluconate in the cytosol_0. 6 Phospho D glucono 1 5 lactone lactonohydrolase, no gene assigned. PROTEIN_ASSOCIATION:((5D01.fsa_assembly.RAST.CDS.3803 or 5D01.fsa_assembly.RAST.CDS.1413) or 5D01.fsa_assembly.RAST.CDS.4153)
- 6 Phospho D gluconate -> H2O + 2 Keto 3 deoxy 6 phosphogluconate in the cytosol_0. 6 Phospho D gluconate hydro lyase2 dehydro 3 deoxy 6 phospho D gluconate forming, no gene assigned. PROTEIN_ASSOCIATION:5D01.fsa_assembly.RAST.CDS.3804
- NADP + 6 Phospho D gluconate -> CO2 + NADPH + D Ribulose5 phosphate in the cytosol_0. 6 phospho D gluconate NADP plus 2 oxidoreductase decarboxylating, no gene assigned. PROTEIN_ASSOCIATION:(5D01.fsa_assembly.RAST.CDS.2543 or 5D01.fsa_assembly.RAST.CDS.2543)
- NAD + 6 Phospho D gluconate -> NADH + CO2 + D Ribulose5 phosphate in the cytosol_0. RXN 3341c, no gene assigned. PROTEIN_ASSOCIATION:5D01.fsa_assembly.RAST.CDS.2543
- 6 Phospho D gluconate -> H2O + 2 Dehydro 3 deoxy D galactonate 6 phosphate in the cytosol_0. 6 Phospho D gluconate hydro lyase2 dehydro 3 deoxy 6 phospho D gluconate forming, no gene assigned. PROTEIN_ASSOCIATION:5D01.fsa_assembly.RAST.CDS.3804
- D glucose 6 phosphate <-> Inositol 3 phosphate in the cytosol_0. 1D myo inositol 3 phosphate lyase isomerizing, no gene assigned. PROTEIN_ASSOCIATION:5D01.fsa_assembly.RAST.CDS.2040
- H2O + Inositol 3 phosphate -> Phosphate + L Inositol in the cytosol_0. 1D myo Inositol 3 phosphate phosphohydrolase, no gene assigned. PROTEIN_ASSOCIATION:5D01.fsa_assembly.RAST.CDS.1171
- D glucose 6 phosphate -> Glucose 1 phosphate in the cytosol_0. alpha D Glucose 1 phosphate 1 6 phosphomutase, no gene assigned. PROTEIN_ASSOCIATION:Unknown
- H2O + Benzamide -> NH3 + Benzoate in the cytosol_0. Acylamide aminohydrolase, no gene assigned. PROTEIN_ASSOCIATION:5D01.fsa_assembly.RAST.CDS.1872
- 11 methyl 3 hydroxy dodecanoyl ACP <-> H2O + 11 methyl trans dodec 2 enoyl ACP in the cytosol_0. 11 methyl 3 hydroxy dodecanoyl ACP hydro lyase, no gene assigned. PROTEIN_ASSOCIATION:(5D01.fsa_assembly.RAST.CDS.2813 or 5D01.fsa_assembly.RAST.CDS.3629)
- Xylose <-> D Lyxulose in the cytosol_0. D xylose aldose ketose isomerase, no gene assigned. PROTEIN_ASSOCIATION:5D01.fsa_assembly.RAST.CDS.84
- ATP + D Lyxulose -> H plus + ADP + D Xylulose5 phosphate in the cytosol_0. ATP D xylulose 5 phosphotransferase, no gene assigned. PROTEIN_ASSOCIATION:5D01.fsa_assembly.RAST.CDS.85
- 6 methyl 3 hydroxy octanoyl ACP <-> H2O + 6 methyl trans oct 2 enoyl ACP in the cytosol_0. 6 methyl 3 hydroxy octanoyl ACP hydro lyase, no gene assigned. PROTEIN_ASSOCIATION:5D01.fsa_assembly.RAST.CDS.2813
- O2 + Catechol -> 2 H plus + cis cis Muconate in the cytosol_0. Catechol oxygen 1 2 oxidoreductasedecyclizing, no gene assigned. PROTEIN_ASSOCIATION:5D01.fsa_assembly.RAST.CDS.3798
- H2O + 2 3 Cyclic CMP -> H plus + 3 CMP in the cytosol_0. 2 3 Cyclic CMP 3 nucleotidohydrolase, no gene assigned. PROTEIN_ASSOCIATION:(5D01.fsa_assembly.RAST.CDS.3438 or 5D01.fsa_assembly.RAST.CDS.817)
- H2O + 4 Guanidinobutanamide -> NH3 + 4 Guanidinobutanoate in the cytosol_0. 4 Guanidinobutanamide amidohydrolase, no gene assigned. PROTEIN_ASSOCIATION:5D01.fsa_assembly.RAST.CDS.1872
- R 3 hydroxy cis dodec 5 enoyl acyl carrier protein <-> H2O + trans 3 cis 5 dodecenoyl acyl carrier protein in the cytosol_0. 3 hydroxyacyl acyl carrier protein dehydratase n C12 1, no gene assigned. PROTEIN_ASSOCIATION:(5D01.fsa_assembly.RAST.CDS.2813 or 5D01.fsa_assembly.RAST.CDS.3629)
- ATP + GDP <-> ADP + GTP in the cytosol_0. ATP GDP phosphotransferase, no gene assigned. PROTEIN_ASSOCIATION:5D01.fsa_assembly.RAST.CDS.2092
- H2O + AMP -> Phosphate + Adenosine in the cytosol_0. Adenosine 5 monophosphate phosphohydrolase, no gene assigned. PROTEIN_ASSOCIATION:(5D01.fsa_assembly.RAST.CDS.397 or 5D01.fsa_assembly.RAST.CDS.3549)
- R 3 hydroxy cis vacc 11 enoyl acyl carrier protein <-> H2O + trans 3 cis 11 vacceoyl acyl carrier protein in the cytosol_0. 3 hydroxyacyl acyl carrier protein dehydratase n C18 1, no gene assigned. PROTEIN_ASSOCIATION:5D01.fsa_assembly.RAST.CDS.2813
- O2 + H2O2 -> 2 H plus + 2 O2 in the cytosol_0. superoxide superoxide oxidoreductase, no gene assigned. PROTEIN_ASSOCIATION:5D01.fsa_assembly.RAST.CDS.2350
- 14 methyl 3 hydroxy hexa decanoyl ACP <-> H2O + 14 methyl trans hexa dec 2 enoyl ACP in the cytosol_0. 14 methyl 3 hydroxy hexa decanoyl ACP hydro lyase, no gene assigned. PROTEIN_ASSOCIATION:(5D01.fsa_assembly.RAST.CDS.2813 or 5D01.fsa_assembly.RAST.CDS.3629)
- H2O + GTP -> H plus + Formate + 7 8 Dihydroneopterin 3 triphosphate in the cytosol_0. GTP 7 8 8 9 dihydrolase, no gene assigned. PROTEIN_ASSOCIATION:5D01.fsa_assembly.RAST.CDS.2676
- 3 H2O + 7 8 Dihydroneopterin 3 triphosphate -> 3 H plus + 3 Phosphate + Dihydroneopterin in the cytosol_0. 2 Amino 4 hydroxy 6 erythro 1 2 3 trihydroxypropyl dihydropteridine triphosphate phosphohydrolase alkaline optimum, no gene assigned. PROTEIN_ASSOCIATION:(5D01.fsa_assembly.RAST.CDS.3317 or 5D01.fsa_assembly.RAST.CDS.1086 or 5D01.fsa_assembly.RAST.CDS.1101 or 5D01.fsa_assembly.RAST.CDS.3195 or 5D01.fsa_assembly.RAST.CDS.1084 or 5D01.fsa_assembly.RAST.CDS.2897 or 5D01.fsa_assembly.RAST.CDS.1098 or 5D01.fsa_assembly.RAST.CDS.4350 or 5D01.fsa_assembly.RAST.CDS.2706 or 5D01.fsa_assembly.RAST.CDS.1099 or 5D01.fsa_assembly.RAST.CDS.375 or 5D01.fsa_assembly.RAST.CDS.2291 or 5D01.fsa_assembly.RAST.CDS.1493 or 5D01.fsa_assembly.RAST.CDS.478 or 5D01.fsa_assembly.RAST.CDS.497 or 5D01.fsa_assembly.RAST.CDS.522 or 5D01.fsa_assembly.RAST.
- Dihydroneopterin <-> Glycolaldehyde + 6 hydroxymethyl dihydropterin in the cytosol_0. 2 amino 4 hydroxy 6 D erythro 1 2 3 trihydroxypropyl 7 8 dihydropteridine glycolaldehyde lyase, no gene assigned. PROTEIN_ASSOCIATION:5D01.fsa_assembly.RAST.CDS.2688
- ATP + 6 hydroxymethyl dihydropterin -> 2 Amino 4 hydroxy 6 hydroxymethyl 7 8 dihydropteridinediphosphate + H plus + AMP in the cytosol_0. ATP 2 amino 4 hydroxy 6 hydroxymethyl 7 8 dihydropteridine 6 pyrophosphotransferase, no gene assigned. PROTEIN_ASSOCIATION:5D01.fsa_assembly.RAST.CDS.1565
- H2O + Choline sulfate -> H plus + Choline + Sulfate in the cytosol_0. Choline sulfate sulfohydrolase, no gene assigned. PROTEIN_ASSOCIATION:(5D01.fsa_assembly.RAST.CDS.1747 or 5D01.fsa_assembly.RAST.CDS.411)
- ATP + Sulfate -> PPi + APS in the cytosol_0. ATP sulfate adenylyltransferase, no gene assigned. PROTEIN_ASSOCIATION:5D01.fsa_assembly.RAST.CDS.3458
- ATP + APS -> H plus + ADP + 3 phosphoadenylylsulfate in the cytosol_0. ATP adenylylsulfate 3 phosphotransferase, no gene assigned. PROTEIN_ASSOCIATION:5D01.fsa_assembly.RAST.CDS.3458
- O2 + Homoprotocatechuate -> H plus + 5 Carboxymethyl 2 hydroxymuconic semialdehyde in the cytosol_0. 3 4 Dihydroxyphenylacetate oxygen 2 3 oxidoreductase decyclizing, no gene assigned. PROTEIN_ASSOCIATION:(5D01.fsa_assembly.RAST.CDS.1528 or 5D01.fsa_assembly.RAST.CDS.1527)
- H2O + NAD + 5 Carboxymethyl 2 hydroxymuconic semialdehyde -> 2 H plus + NADH + 5 Carboxymethyl 2 hydroxymuconate in the cytosol_0. 5 carboxymethyl 2 hydroxymuconic semialdehyde NAD plus oxidoreductase, no gene assigned. PROTEIN_ASSOCIATION:5D01.fsa_assembly.RAST.CDS.1526
- 5 Carboxymethyl 2 hydroxymuconate <-> 5 Carboxy 2 oxohept 3 enedioate in the cytosol_0. 5 Carboxymethyl 2 hydroxymuconate delta2 delta4 2 oxo delta3 isomerase, no gene assigned. PROTEIN_ASSOCIATION:5D01.fsa_assembly.RAST.CDS.1525
- H2O + NAD + Aminoacetaldehyde -> 2 H plus + Glycine + NADH in the cytosol_0. aldehyde dehydrogenase aminoacetaldehyde NAD, no gene assigned. PROTEIN_ASSOCIATION:(5D01.fsa_assembly.RAST.CDS.2296 or 5D01.fsa_assembly.RAST.CDS.4158 or 5D01.fsa_assembly.RAST.CDS.15 or 5D01.fsa_assembly.RAST.CDS.3834 or 5D01.fsa_assembly.RAST.CDS.3745 or 5D01.fsa_assembly.RAST.CDS.2025 or 5D01.fsa_assembly.RAST.CDS.1164 or 5D01.fsa_assembly.RAST.CDS.589 or 5D01.fsa_assembly.RAST.CDS.1542 or 5D01.fsa_assembly.RAST.CDS.1658)
- ATP + Toxopyrimidine -> H plus + ADP + 4 Amino 5 phosphomethyl 2 methylpyrimidine in the cytosol_0. ATP 4 amino 5 hydroxymethyl 2 methylpyrimidine 5 phosphotransferase, no gene assigned. PROTEIN_ASSOCIATION:5D01.fsa_assembly.RAST.CDS.929
- 2 Oxo 6 aminocaproate -> H plus + H2O + delta1 Piperideine 2 carboxylate in the cytosol_0. R04175, no gene assigned. PROTEIN_ASSOCIATION:Unknown
- CMP + H2O -> Phosphate + Cytidine in the cytosol_0. Cytidine 5 monophosphate phosphohydrolase, no gene assigned. PROTEIN_ASSOCIATION:(5D01.fsa_assembly.RAST.CDS.397 or 5D01.fsa_assembly.RAST.CDS.3549 or (5D01.fsa_assembly.RAST.CDS.3218 or 5D01.fsa_assembly.RAST.CDS.243))
- H2O + Ala Leu -> L Alanine + L Leucine in the cytosol_0. RXN0 6979c, no gene assigned. PROTEIN_ASSOCIATION:(5D01.fsa_assembly.RAST.CDS.696 or 5D01.fsa_assembly.RAST.CDS.2097 or 5D01.fsa_assembly.RAST.CDS.4152 or 5D01.fsa_assembly.RAST.CDS.371 or 5D01.fsa_assembly.RAST.CDS.732)
- H2O + 2 3 Cyclic UMP -> H plus + 3 UMP in the cytosol_0. 2 3 Cyclic UMP 3 nucleotidohydrolase, no gene assigned. PROTEIN_ASSOCIATION:(5D01.fsa_assembly.RAST.CDS.817 or 5D01.fsa_assembly.RAST.CDS.3438)
- ATP + L Homoserine -> H plus + ADP + O Phospho L homoserine in the cytosol_0. ATP L homoserine O phosphotransferase, no gene assigned. PROTEIN_ASSOCIATION:(5D01.fsa_assembly.RAST.CDS.2969 or 5D01.fsa_assembly.RAST.CDS.1544)
- H2O + O Phospho L homoserine -> Phosphate + L Threonine in the cytosol_0. O phospho L homoserine phosphate lyase adding waterL threonine forming, no gene assigned. PROTEIN_ASSOCIATION:5D01.fsa_assembly.RAST.CDS.294
- L 2 Amino 6 oxopimelate -> H plus + H2O + tetrahydrodipicolinate in the cytosol_0. R04336, no gene assigned. PROTEIN_ASSOCIATION:Unknown
- 15 methyl 3 hydroxy hexa decanoyl ACP <-> H2O + 15 methyl trans hexa dec 2 enoyl ACP in the cytosol_0. 15 methyl 3 hydroxy hexa decanoyl ACP hydro lyase, no gene assigned. PROTEIN_ASSOCIATION:(5D01.fsa_assembly.RAST.CDS.2813 or 5D01.fsa_assembly.RAST.CDS.3629)
- ATP + CoA + fa12 -> PPi + AMP + fa12coa in the cytosol_0. FACOAL170anteiso, no gene assigned. PROTEIN_ASSOCIATION:(5D01.fsa_assembly.RAST.CDS.280 or 5D01.fsa_assembly.RAST.CDS.1160 or 5D01.fsa_assembly.RAST.CDS.3214 or 5D01.fsa_assembly.RAST.CDS.2915 or 5D01.fsa_assembly.RAST.CDS.2011 or 5D01.fsa_assembly.RAST.CDS.3351 or 5D01.fsa_assembly.RAST.CDS.2890 or 5D01.fsa_assembly.RAST.CDS.1483 or 5D01.fsa_assembly.RAST.CDS.2069)
- fa12coa + 1 anteisoheptadecanoyl sn glycerol 3 phosphate -> H plus + CoA + 1 2 dianteisoheptadecanoyl sn glycerol 3 phosphate in the cytosol_0. anteisoheptadecanoyl 1 acylglycerol 3 phosphate O acyltransferase, no gene assigned. PROTEIN_ASSOCIATION:5D01.fsa_assembly.RAST.CDS.1257
- ATP + BIOT -> PPi + Biotinyl 5 AMP in the cytosol_0. biotin CoA ligase AMP forming, no gene assigned. PROTEIN_ASSOCIATION:(5D01.fsa_assembly.RAST.CDS.3529 or 5D01.fsa_assembly.RAST.CDS.454)
- O2 + L Pipecolate -> H plus + H2O2 + delta1 Piperideine 6 L carboxylate in the cytosol_0. L Pipecolate oxygen 1 6 oxidoreductase, no gene assigned. PROTEIN_ASSOCIATION:5D01.fsa_assembly.RAST.CDS.486
- ATP + 2 Dehydro 3 deoxy D galactonate -> H plus + ADP + 2 Dehydro 3 deoxy D galactonate 6 phosphate in the cytosol_0. ATP 2 dehydro 3 deoxy galactonokinase, no gene assigned. PROTEIN_ASSOCIATION:(5D01.fsa_assembly.RAST.CDS.2388 or 5D01.fsa_assembly.RAST.CDS.2554)
- R 3 hydroxy cis palm 9 eoyl acyl carrier protein <-> H2O + trans 3 cis 9 palmitoleoyl acyl carrier protein in the cytosol_0. 3 hydroxyacyl acyl carrier protein dehydratase n C16 1, no gene assigned. PROTEIN_ASSOCIATION:5D01.fsa_assembly.RAST.CDS.2813
- ATP + Phosphate <-> PPi + ADP in the cytosol_0. polyphosphate kinase, no gene assigned. PROTEIN_ASSOCIATION:5D01.fsa_assembly.RAST.CDS.244
- 2 H2O + O2 -> 2 H2O2 in the cytosol_0. hydrogen peroxide hydrogen peroxide oxidoreductase, no gene assigned. PROTEIN_ASSOCIATION:5D01.fsa_assembly.RAST.CDS.217
- H2O + NAD + Imidazole acetaldehyde -> 2 H plus + NADH + 4 Imidazoleacetate in the cytosol_0. Imidazole acetaldehyde NAD plus oxidoreductase, no gene assigned. PROTEIN_ASSOCIATION:(5D01.fsa_assembly.RAST.CDS.589 or 5D01.fsa_assembly.RAST.CDS.1164 or 5D01.fsa_assembly.RAST.CDS.1658 or 5D01.fsa_assembly.RAST.CDS.1542 or 5D01.fsa_assembly.RAST.CDS.3834 or 5D01.fsa_assembly.RAST.CDS.3745 or 5D01.fsa_assembly.RAST.CDS.2025 or 5D01.fsa_assembly.RAST.CDS.15 or 5D01.fsa_assembly.RAST.CDS.4158 or 5D01.fsa_assembly.RAST.CDS.2296)
- ATP + 1 2 Diisohexadecanoyl sn glycerol -> ADP + 1 2 diisohexadecanoyl sn glycerol 3 phosphate in the cytosol_0. isohexadecanoyl Diacylglycerol kinase, no gene assigned. PROTEIN_ASSOCIATION:5D01.fsa_assembly.RAST.CDS.1134
- H2O + 2 Acyl sn glycero 3 phosphoglycerol tetradec 7 enoyl -> H plus + Glycerophosphoglycerol + tetradecenoate in the cytosol_0. Lysophospholipase L2 2 acylglycerophosphoglycerol n C14 1, no gene assigned. PROTEIN_ASSOCIATION:5D01.fsa_assembly.RAST.CDS.1245
- ATP [cytosol_0] + H2O [cytosol_0] + 2 Citrate [extracellular space] + fe3 [extracellular space] -> H plus [cytosol_0] + ADP [cytosol_0] + Phosphate [cytosol_0] + 2 Citrate [cytosol_0] + fe3 [cytosol_0]. iron III dicitrate transport via ABC system, no gene assigned. PROTEIN_ASSOCIATION:5D01.fsa_assembly.RAST.CDS.1766
- ATP + 1 2 Diacyl sn glycerol dioctadecanoyl -> ADP + 1 2 dioctadecanoyl sn glycerol 3 phosphate in the cytosol_0. diacylglycerol kinase n C18 0, no gene assigned. PROTEIN_ASSOCIATION:5D01.fsa_assembly.RAST.CDS.1134
- 2 ATP + H2O + CO2 + NH3 -> 3 H plus + 2 ADP + Phosphate + Carbamoylphosphate in the cytosol_0. Carbon dioxide ammonia ligase ADP forming carbamate phosphorylating, no gene assigned. PROTEIN_ASSOCIATION:5D01.fsa_assembly.RAST.CDS.3688
- ATP + 1 Deoxy D xylulose -> H plus + ADP + 1 deoxy D xylulose5 phosphate in the cytosol_0. RXN0 382c, no gene assigned. PROTEIN_ASSOCIATION:5D01.fsa_assembly.RAST.CDS.85
- ATP + IDP <-> ADP + ITP in the cytosol_0. ATP IDP phosphotransferase, no gene assigned. PROTEIN_ASSOCIATION:5D01.fsa_assembly.RAST.CDS.2092
- H2O + ITP -> PPi + 2 H plus + IMP in the cytosol_0. Inosine 5 triphosphate pyrophosphohydrolase, no gene assigned. PROTEIN_ASSOCIATION:5D01.fsa_assembly.RAST.CDS.1834
- IMP + H2O -> Phosphate + Inosine in the cytosol_0. Inosine 5 monophosphate phosphohydrolase, no gene assigned. PROTEIN_ASSOCIATION:(5D01.fsa_assembly.RAST.CDS.397 or 5D01.fsa_assembly.RAST.CDS.3549 or (5D01.fsa_assembly.RAST.CDS.3218 or 5D01.fsa_assembly.RAST.CDS.243))
- 2 3 Dihydroxy 3 methylvalerate -> H2O + 3MOP in the cytosol_0. 2 3 Dihydroxy 3 methylpentanoate hydro lyase, no gene assigned. PROTEIN_ASSOCIATION:(5D01.fsa_assembly.RAST.CDS.3349 or 5D01.fsa_assembly.RAST.CDS.3718)
- H2O + Inositol 4 phosphate -> Phosphate + L Inositol in the cytosol_0. 1D myo Inositol 4 phosphate phosphohydrolase, no gene assigned. PROTEIN_ASSOCIATION:5D01.fsa_assembly.RAST.CDS.1171
- H2O + Methacrylyl CoA <-> S 3 Hydroxyisobutyryl CoA in the cytosol_0. S 3 Hydroxyisobutyryl CoA hydro lyase, no gene assigned. PROTEIN_ASSOCIATION:(5D01.fsa_assembly.RAST.CDS.1460 or 5D01.fsa_assembly.RAST.CDS.4165 or 5D01.fsa_assembly.RAST.CDS.935 or 5D01.fsa_assembly.RAST.CDS.2068 or 5D01.fsa_assembly.RAST.CDS.2349 or 5D01.fsa_assembly.RAST.CDS.1318 or 5D01.fsa_assembly.RAST.CDS.3388 or 5D01.fsa_assembly.RAST.CDS.4236 or 5D01.fsa_assembly.RAST.CDS.2187 or 5D01.fsa_assembly.RAST.CDS.2722 or 5D01.fsa_assembly.RAST.CDS.2063)
- H2O + S 3 Hydroxyisobutyryl CoA -> H plus + CoA + 3 Hydroxyisobutyrate in the cytosol_0. S 3 Hydroxyisobutyryl CoA hydrolase, no gene assigned. PROTEIN_ASSOCIATION:5D01.fsa_assembly.RAST.CDS.2222
- H2O + ADPribose -> 2 H plus + AMP + ribose 5 phosphate in the cytosol_0. ADP ribose ribophosphohydrolase, no gene assigned. PROTEIN_ASSOCIATION:5D01.fsa_assembly.RAST.CDS.3175
- 2 methyl 3 hydroxy butyryl CoA <-> H2O + Tiglyl CoA in the cytosol_0. 2S 3S 3 Hydroxy 2 methylbutanoyl CoA hydro liase, no gene assigned. PROTEIN_ASSOCIATION:((5D01.fsa_assembly.RAST.CDS.3388 or 5D01.fsa_assembly.RAST.CDS.1318 or 5D01.fsa_assembly.RAST.CDS.2349 or 5D01.fsa_assembly.RAST.CDS.935 or 5D01.fsa_assembly.RAST.CDS.2068 or 5D01.fsa_assembly.RAST.CDS.4165 or 5D01.fsa_assembly.RAST.CDS.1460 or 5D01.fsa_assembly.RAST.CDS.2063 or 5D01.fsa_assembly.RAST.CDS.2722 or 5D01.fsa_assembly.RAST.CDS.2187 or 5D01.fsa_assembly.RAST.CDS.4236) or (5D01.fsa_assembly.RAST.CDS.4169 or 5D01.fsa_assembly.RAST.CDS.2620))
- ATP + Ribose 1 5 bisphosphate -> H plus + ADP + PRPP in the cytosol_0. ATP ribose 1 5 bisphosphate phosphotransferase, no gene assigned. PROTEIN_ASSOCIATION:5D01.fsa_assembly.RAST.CDS.3343
- 13 methyl 3 hydroxy tetra decanoyl ACP <-> H2O + 13 methyl trans tetra dec 2 enoyl ACP in the cytosol_0. 13 methyl 3 hydroxy tetra decanoyl ACP hydro lyase, no gene assigned. PROTEIN_ASSOCIATION:5D01.fsa_assembly.RAST.CDS.2813
- H2O + phosphoserine -> Phosphate + L Serine in the cytosol_0. O phospho L serine phosphohydrolase, no gene assigned. PROTEIN_ASSOCIATION:5D01.fsa_assembly.RAST.CDS.2992
- ATP + 1 2 Diisoheptadecanoyl sn glycerol <-> ADP + 1 2 diisoheptadecanoyl sn glycerol 3 phosphate in the cytosol_0. isoheptadecanoyl Diacylglycerol kinase, no gene assigned. PROTEIN_ASSOCIATION:5D01.fsa_assembly.RAST.CDS.1134
- R 3 Hydroxyoctadecanoyl acyl carrierprotein <-> H2O + trans octadec 2 enoyl acyl carrier protein in the cytosol_0. 3 hydroxyacyl acyl carrier protein dehydratase n C18 0, no gene assigned. PROTEIN_ASSOCIATION:5D01.fsa_assembly.RAST.CDS.3629
- 10 methyl 3 hydroxy dodecanoyl ACP <-> H2O + 10 methyl trans dodec 2 enoyl ACP in the cytosol_0. 10 methyl 3 hydroxy dodecanoyl ACP hydro lyase, no gene assigned. PROTEIN_ASSOCIATION:(5D01.fsa_assembly.RAST.CDS.2813 or 5D01.fsa_assembly.RAST.CDS.3629)
- D 3 Hydroxyhexanoyl acp <-> H2O + 2E Hexenoyl acp in the cytosol_0. 3R 3 Hydroxybutanoyl acyl carrier protein hydro lyase, no gene assigned. PROTEIN_ASSOCIATION:(5D01.fsa_assembly.RAST.CDS.2813 or 5D01.fsa_assembly.RAST.CDS.3629)
- FADH2 + Dimethylacryloyl CoA -> H plus + FAD + Isovaleryl CoA in the cytosol_0. 3 methylbutanoyl CoA acceptor 2 3 oxidoreductase, no gene assigned. PROTEIN_ASSOCIATION:5D01.fsa_assembly.RAST.CDS.2643
- CoA + Propionyladenylate -> H plus + AMP + Propionyl CoA in the cytosol_0. Propionyladenylate CoA propionyltransferase, no gene assigned. PROTEIN_ASSOCIATION:(5D01.fsa_assembly.RAST.CDS.1374 or 5D01.fsa_assembly.RAST.CDS.4179 or 5D01.fsa_assembly.RAST.CDS.2608 or 5D01.fsa_assembly.RAST.CDS.3700 or 5D01.fsa_assembly.RAST.CDS.2135)
- H2O + 5 Hydroxyisourate -> H plus + CO2 + R Allantoin in the cytosol_0. R06063, no gene assigned. PROTEIN_ASSOCIATION:Unknown
- H2O + UppppU -> H plus + UMP + UTP in the cytosol_0. P1 P4 bis5 uridyl tetraphosphate uridylohydrolase, no gene assigned. PROTEIN_ASSOCIATION:5D01.fsa_assembly.RAST.CDS.3170
- NADH + 2 O2 + 2 NO -> H plus + NAD + 2 Nitrate in the cytosol_0. nitric oxide NADPH2 oxygen oxidoreductase, no gene assigned. PROTEIN_ASSOCIATION:5D01.fsa_assembly.RAST.CDS.2871
- ATP + Thiamin -> H plus + AMP + TPP in the cytosol_0. ATP thiamine diphosphotransferase, no gene assigned. PROTEIN_ASSOCIATION:5D01.fsa_assembly.RAST.CDS.3698
- GTP -> PPi + H plus + cGMP in the cytosol_0. GTP diphosphate lyase cyclizing 3 5 cyclic GMP forming, no gene assigned. PROTEIN_ASSOCIATION:(5D01.fsa_assembly.RAST.CDS.6 or 5D01.fsa_assembly.RAST.CDS.1725 or 5D01.fsa_assembly.RAST.CDS.777 or 5D01.fsa_assembly.RAST.CDS.3225)
- ATP + GTP -> 2 H plus + AMP + Guanosine 5 triphosphate 3 diphosphate in the cytosol_0. ATP GTP 3 diphosphotransferase, no gene assigned. PROTEIN_ASSOCIATION:5D01.fsa_assembly.RAST.CDS.1563
- 2 4 Dihydroxyhept 2 enedioate -> H2O + 2 Oxohept 3 enedioate in the cytosol_0. R04132, no gene assigned. PROTEIN_ASSOCIATION:5D01.fsa_assembly.RAST.CDS.1530
- ATP -> PPi + H plus + cAMP in the cytosol_0. ATP diphosphate lyase cyclizing 3 5 cyclic AMP forming, no gene assigned. PROTEIN_ASSOCIATION:(5D01.fsa_assembly.RAST.CDS.3225 or 5D01.fsa_assembly.RAST.CDS.333 or 5D01.fsa_assembly.RAST.CDS.777 or 5D01.fsa_assembly.RAST.CDS.3209 or 5D01.fsa_assembly.RAST.CDS.1725 or 5D01.fsa_assembly.RAST.CDS.6)
- H2O + 4 Phosphonooxy threonine -> Phosphate + 4 Hydroxy L threonine in the cytosol_0. O Phospho 4 hydroxy L threonine phospho lyase adding water, no gene assigned. PROTEIN_ASSOCIATION:5D01.fsa_assembly.RAST.CDS.294
- D Glucose <-> D Fructose in the cytosol_0. D glucose aldose ketose isomerase, no gene assigned. PROTEIN_ASSOCIATION:5D01.fsa_assembly.RAST.CDS.84
- ATP + D Fructose -> H plus + ADP + D fructose 6 phosphate in the cytosol_0. ATP D fructose 6 phosphotransferase, no gene assigned. PROTEIN_ASSOCIATION:(5D01.fsa_assembly.RAST.CDS.3800 or 5D01.fsa_assembly.RAST.CDS.2929 or 5D01.fsa_assembly.RAST.CDS.1166)
- 9 methyl 3 hydroxy decanoyl ACP <-> H2O + 9 methyl trans dec 2 enoyl ACP in the cytosol_0. 9 methyl 3 hydroxy decanoyl ACP hydro lyase, no gene assigned. PROTEIN_ASSOCIATION:5D01.fsa_assembly.RAST.CDS.2813
- ATP + N Pantothenoylcysteine -> H plus + ADP + R 4 Phosphopantothenoyl L cysteine in the cytosol_0. ATP pantothenate 4 phosphotransferase, no gene assigned. PROTEIN_ASSOCIATION:5D01.fsa_assembly.RAST.CDS.3530
- ATP + H2CO3 + Dimethylacryloyl CoA -> H plus + ADP + Phosphate + 3 Methylglutaconyl CoA in the cytosol_0. 3 Methylcrotonoyl CoA carbon dioxide ligase ADP forming, no gene assigned. PROTEIN_ASSOCIATION:(5D01.fsa_assembly.RAST.CDS.3504 or 5D01.fsa_assembly.RAST.CDS.2646)
- H2O + 2 Acyl sn glycero 3 phosphoethanolamine tetradec 7 enoyl -> H plus + Glycerophosphoethanolamine + tetradecenoate in the cytosol_0. Lysophospholipase L2 2 acylglycerophosphoethanolamine n C14 1, no gene assigned. PROTEIN_ASSOCIATION:5D01.fsa_assembly.RAST.CDS.1245
- H2O + NAD -> 2 H plus + AMP + Nicotinamide ribonucleotide in the cytosol_0. NAD plus phosphohydrolase, no gene assigned. PROTEIN_ASSOCIATION:5D01.fsa_assembly.RAST.CDS.818
- H2O + Nicotinamide ribonucleotide -> Phosphate + N Ribosylnicotinamide in the cytosol_0. Nicotinamide ribonucleotide phosphohydrolase, no gene assigned. PROTEIN_ASSOCIATION:(5D01.fsa_assembly.RAST.CDS.397 or 5D01.fsa_assembly.RAST.CDS.3549)
- ATP + Nicotinamide ribonucleotide -> PPi + NAD in the cytosol_0. ATP nicotinamide nucleotide adenylyltransferase, no gene assigned. PROTEIN_ASSOCIATION:5D01.fsa_assembly.RAST.CDS.4091
- 2 Amino 3 carboxymuconate semialdehyde -> H2O + Quinolinate in the cytosol_0. R04293, no gene assigned. PROTEIN_ASSOCIATION:Unknown
- ATP + CoA + fa1 -> PPi + AMP + fa1coa in the cytosol_0. FACOAL140ISO, no gene assigned. PROTEIN_ASSOCIATION:(5D01.fsa_assembly.RAST.CDS.3351 or 5D01.fsa_assembly.RAST.CDS.2890 or 5D01.fsa_assembly.RAST.CDS.1483 or 5D01.fsa_assembly.RAST.CDS.2069 or 5D01.fsa_assembly.RAST.CDS.2915 or 5D01.fsa_assembly.RAST.CDS.2011 or 5D01.fsa_assembly.RAST.CDS.3214 or 5D01.fsa_assembly.RAST.CDS.280 or 5D01.fsa_assembly.RAST.CDS.1160)
- fa1coa + 1 isotetradecanoyl sn glycerol 3 phosphate -> H plus + CoA + 1 2 diisotetradecanoyl sn glycerol 3 phosphate in the cytosol_0. isotetradecanoyl 1 acylglycerol 3 phosphate O acyltransferase, no gene assigned. PROTEIN_ASSOCIATION:5D01.fsa_assembly.RAST.CDS.1257
- ATP + 1 2 Diisotetradecanoyl sn glycerol <-> ADP + 1 2 diisotetradecanoyl sn glycerol 3 phosphate in the cytosol_0. isotetradecanoyl Diacylglycerol kinase, no gene assigned. PROTEIN_ASSOCIATION:5D01.fsa_assembly.RAST.CDS.1134
- H2O + Agmatine -> Putrescine + Urea in the cytosol_0. Agmatine amidinohydrolase, no gene assigned. PROTEIN_ASSOCIATION:5D01.fsa_assembly.RAST.CDS.2109
- D 3 Hydroxydodecanoyl acp <-> H2O + 2E Dodecenoyl acp in the cytosol_0. 3R 3 Hydroxybutanoyl acyl carrier protein hydro lyase, no gene assigned. PROTEIN_ASSOCIATION:(5D01.fsa_assembly.RAST.CDS.3629 or 5D01.fsa_assembly.RAST.CDS.2813)
- ATP + Cbl -> Triphosphate + Calomide in the cytosol_0. ATP cobIalamin Co beta adenosyltransferase, no gene assigned. PROTEIN_ASSOCIATION:(5D01.fsa_assembly.RAST.CDS.2434 or 5D01.fsa_assembly.RAST.CDS.1459)
- Carnitinyl CoA <-> H2O + crotonobetainyl CoA in the cytosol_0. CARNDETRU RXNc, no gene assigned. PROTEIN_ASSOCIATION:5D01.fsa_assembly.RAST.CDS.1999
- H2O + 2 Phosphoglycolate -> Phosphate + Glycolate in the cytosol_0. 2 Phosphoglycolate phosphohydrolase, no gene assigned. PROTEIN_ASSOCIATION:((5D01.fsa_assembly.RAST.CDS.2639 or 5D01.fsa_assembly.RAST.CDS.1305) or 5D01.fsa_assembly.RAST.CDS.880)
- H2O + Chitobiose -> 2 N Acetyl D glucosamine in the cytosol_0. chitobiose N acetylglucosaminohydrolase, no gene assigned. PROTEIN_ASSOCIATION:5D01.fsa_assembly.RAST.CDS.2512
- NADPH + 2 O2 + 2 NO -> H plus + NADP + 2 Nitrate in the cytosol_0. nitric oxide NADPH2 oxygen oxidoreductase, no gene assigned. PROTEIN_ASSOCIATION:5D01.fsa_assembly.RAST.CDS.2871
- H2O + 2 3 Cyclic AMP -> H plus + 3 AMP in the cytosol_0. 2 3 Cyclic AMP 3 nucleotidohydrolase, no gene assigned. PROTEIN_ASSOCIATION:(5D01.fsa_assembly.RAST.CDS.817 or 5D01.fsa_assembly.RAST.CDS.3438)
- H2O + Hydrouracil -> H plus + 3 Ureidopropanoate in the cytosol_0. 5 6 Dihydrouracil amidohydrolase, no gene assigned. PROTEIN_ASSOCIATION:5D01.fsa_assembly.RAST.CDS.4076
- H2O + 2 3 Cyclic GMP -> H plus + Gp in the cytosol_0. 2 3 Cyclic GMP 3 nucleotidohydrolase, no gene assigned. PROTEIN_ASSOCIATION:(5D01.fsa_assembly.RAST.CDS.817 or 5D01.fsa_assembly.RAST.CDS.3438)
- 4a Hydroxytetrahydrobiopterin <-> H2O + Dihydrobiopterin in the cytosol_0. 4a hydroxytetrahydrobiopterin hydro lyase, no gene assigned. PROTEIN_ASSOCIATION:5D01.fsa_assembly.RAST.CDS.687
- H2O + NADP + 4 Aminobutanal -> 2 H plus + NADPH + GABA in the cytosol_0. 4 Aminobutyraldehyde NAD plus oxidoreductase, no gene assigned. PROTEIN_ASSOCIATION:(5D01.fsa_assembly.RAST.CDS.2296 or 5D01.fsa_assembly.RAST.CDS.4158 or 5D01.fsa_assembly.RAST.CDS.15 or 5D01.fsa_assembly.RAST.CDS.2025 or 5D01.fsa_assembly.RAST.CDS.3745 or 5D01.fsa_assembly.RAST.CDS.3834 or 5D01.fsa_assembly.RAST.CDS.1542 or 5D01.fsa_assembly.RAST.CDS.1658 or 5D01.fsa_assembly.RAST.CDS.1164 or 5D01.fsa_assembly.RAST.CDS.589)
- ATP + CoA + fa11 -> PPi + AMP + fa11coa in the cytosol_0. FACOAL170ISO, no gene assigned. PROTEIN_ASSOCIATION:(5D01.fsa_assembly.RAST.CDS.280 or 5D01.fsa_assembly.RAST.CDS.1160 or 5D01.fsa_assembly.RAST.CDS.3214 or 5D01.fsa_assembly.RAST.CDS.2011 or 5D01.fsa_assembly.RAST.CDS.2915 or 5D01.fsa_assembly.RAST.CDS.2069 or 5D01.fsa_assembly.RAST.CDS.1483 or 5D01.fsa_assembly.RAST.CDS.2890 or 5D01.fsa_assembly.RAST.CDS.3351)
- fa11coa + 1 isoheptadecanoyl sn glycerol 3 phosphate -> H plus + CoA + 1 2 diisoheptadecanoyl sn glycerol 3 phosphate in the cytosol_0. isoheptadecanoyl 1 acylglycerol 3 phosphate O acyltransferase, no gene assigned. PROTEIN_ASSOCIATION:5D01.fsa_assembly.RAST.CDS.1257
- H2O + GTP -> H plus + Phosphate + GDP in the cytosol_0. GTP phosphohydrolase, no gene assigned. PROTEIN_ASSOCIATION:5D01.fsa_assembly.RAST.CDS.2746
- 4 methyl 3 hydroxy hexanoyl ACP <-> H2O + 4 methyl trans hex 2 enoyl ACP in the cytosol_0. 4 methyl 3 hydroxy hexanoyl ACP hydro lyase, no gene assigned. PROTEIN_ASSOCIATION:(5D01.fsa_assembly.RAST.CDS.2813 or 5D01.fsa_assembly.RAST.CDS.3629)
- H2O + NAD + 4 Aminobutanal -> 2 H plus + NADH + GABA in the cytosol_0. 4 aminobutanal NAD plus 1 oxidoreductase, no gene assigned. PROTEIN_ASSOCIATION:(5D01.fsa_assembly.RAST.CDS.3834 or 5D01.fsa_assembly.RAST.CDS.3745 or 5D01.fsa_assembly.RAST.CDS.2025 or 5D01.fsa_assembly.RAST.CDS.589 or 5D01.fsa_assembly.RAST.CDS.1164 or 5D01.fsa_assembly.RAST.CDS.1542 or 5D01.fsa_assembly.RAST.CDS.1658 or 5D01.fsa_assembly.RAST.CDS.2296 or 5D01.fsa_assembly.RAST.CDS.15 or 5D01.fsa_assembly.RAST.CDS.4158)
- H2O + dAMP -> Phosphate + Deoxyadenosine in the cytosol_0. 2 Deoxyadenosine 5 monophosphate phosphohydrolase, no gene assigned. PROTEIN_ASSOCIATION:(5D01.fsa_assembly.RAST.CDS.397 or 5D01.fsa_assembly.RAST.CDS.3549 or (5D01.fsa_assembly.RAST.CDS.243 or 5D01.fsa_assembly.RAST.CDS.3218))